pentose phosphate pathway (partial) in an organism or community that the file does not name
Subsystem of output_pathwaytools_ec042 (PaulineGHG/aucomana), a genome-scale metabolic model of an organism or community that the file does not name. It holds 3 reactions and 3 genes.

1. ribulose-phosphate 3-epimerase
   D-ribulose 5-phosphate <-> D-xylulose 5-phosphate  (cytosol)
   Genes: EC042_3647

2. transketolase 2
   D-sedoheptulose 7-phosphate + D-glyceraldehyde 3-phosphate <-> D-ribose 5-phosphate + D-xylulose 5-phosphate  (cytosol)
   Genes: (EC042_2664) or (EC042_3144)

3. transketolase 2
   D-erythrose 4-phosphate + D-xylulose 5-phosphate <-> β-D-fructofuranose 6-phosphate + D-glyceraldehyde 3-phosphate  (cytosol)
   Genes: (EC042_2664) or (EC042_3144)